A KEGG organism pathway
Organism: Ralstonia solanacearum CFBP2957 (Prokaryotes > Bacteria > Betaproteobacteria > Ralstonia)
The steps and any description are KEGG's general ones. This genome's genes are matched to them by orthology.

Reactions
  di-trans,poly-cis-Undecaprenyl diphosphate => di-trans,poly-cis-Undecaprenyl phosphate. di-trans,poly-cis-Undecaprenyl diphosphate + H2O <=> di-trans,poly-cis-Undecaprenyl phosphate + Orthophosphate (R05627, EC 3.6.1.27). Catalysed by undecaprenyl-diphosphatase: uppP (RCFBP_20713); undecaprenyl-diphosphatase: RCFBP_10295.

This pathway is Teichoic acid biosynthesis - Ralstonia solanacearum CFBP2957.
KEGG pathway rsc00552
Class: Metabolism > Glycan biosynthesis and metabolism

Teichoic acids (TAs) are a class of cell surface glycopolymers found in the cell wall of Gram-positive bacteria. They are anionic polymers consisting of glycerol phosphate (GroP) or ribitol phosphate (RboP) repeat units linked by phosphodiester bonds. There are two types of teichoic acids: wall teichoic acid (WTA), which is attached to peptidoglycan by a disaccharide linkage unit, and lipoteichoic acid (LTA), which is attached to the plasma membrane by the Glc-DAG anchor. The repat units of both WTA and LTA may further be modified by glycosyl residues and/or D-alanine esters, generating structural variations.
